One subsystem of Model Exported from COBRA Toolbox (emilpaulitz/PCM), a genome-scale metabolic model of Arabidopsis thaliana: 22 reactions and 24 genes.

1. chlorophyllide-a:NADP+ oxidoreductase, EC 1.3.1.75
   NADPH + Divinyl chlorophyllide a <-> NADP+ + H+, proton + Chlorophyllide a  (chloroplast)

2. Chlorophyllide-a:NADP+ 7,8-oxidoreductase, EC 1.3.1.33
   NADP+ + Chlorophyllide a <-> NADPH + H+, proton + Protochlorophyllide  (chloroplast)
   Genes: LOC112281606 or LOC112289846

3. L-glutamate-semialdehyde: NADP+ oxidoreductase(L-glutamyl-tRNA(Glu)-forming), EC 1.2.1.70
   NADPH + H+, proton + L-Glutamyl-tRNA(Glu) <-> NADP+ + tRNA(Glu) + S-4-Amino-5-oxopentanoate  (chloroplast)
   Genes: LOC112278065 or LOC112281225 or LOC112288007

4. (S)-4-Amino-5-oxopentanoate 4,5-aminomutase, EC 5.4.3.8
   S-4-Amino-5-oxopentanoate -> 5-Aminolevulinate  (chloroplast)

5. porphobilinogen synthase, EC 4.2.1.24
   2 5-Aminolevulinate -> 2 H2O, water + H+, proton + Porphobilinogen  (chloroplast)
   Genes: LOC112281642 or LOC112289158

6. uroporphyrinogen I synthetase d0, EC 2.5.1.61
   H2O, water + 4 Porphobilinogen -> 4 Ammonia + Hydroxymethylbilane  (chloroplast)
   Genes: LOC112282646

7. URO-synthase_d0, EC 4.2.1.75
   Hydroxymethylbilane <-> H2O, water + Uroporphyrinogen_III  (chloroplast)

8. Mg-protoporphyrin IX magnesio-lyase d0, EC 6.6.1.1
   H2O, water + Adenosine 5-triphosphate + Magnesium_cation + Protoporphyrin <-> Adenosine 5-diphosphate + Orthophosphate + 3 H+, proton + Magnesium_protoporphyrin  (chloroplast)
   Genes: (ALB1 and CHLI1 and GUN5) or (ALB1 and GUN5 and CHLI2)

9. chlorophyllide-a:NADP+ 7,8-oxidoreductase, EC 1.3.1.33
   NADP+ + Divinyl chlorophyllide a <-> NADPH + 3 H+, proton + Divinylprotochlorophyllide  (chloroplast)
   Genes: LOC112281606 or LOC112289846

10. uroporphyrinogen III decarboxylase d0, EC 4.1.1.37
   4 H+, proton + Uroporphyrinogen_III -> 4 CO2, carbon dioxide + Coproporphyrinogen_III  (chloroplast)
   Genes: LOC112285733 or LOC112290427

11. coproporphyrinogen III oxidase d0, EC 1.3.3.3
   O2, oxygen + 2 H+, proton + Coproporphyrinogen_III -> 2 H2O, water + 2 CO2, carbon dioxide + Protoporphyrinogen_IX  (chloroplast)
   Genes: LOC112273886 or LOC112275085

12. 7-hydroxymethyl chlorophyll a reductase, EC 1.17.7.2
   2 H+, proton + 2 Reduced ferredoxin + 7(1)-Hydroxychlorophyll_a <-> H2O, water + 2 Oxidized ferredoxin + [PR010401] Chlorophyll_a  (chloroplast)

13. Fe(II):oxygen oxidoreductase;, EC 1.16.3.1
   O2, oxygen + 4 H+, proton + 4 Fe2+ <-> 2 H2O, water + 4 Fe3+  (chloroplast)
   Genes: FER4 or FER1 or FER2 or FER3

14. chlorophyll synthase, EC 2.5.1.62
   H+, proton + Chlorophyllide a + [PR010401] Phytyl_diphosphate <-> Diphosphate, Pyrophosphate + [PR010401] Chlorophyll_a  (chloroplast)

15. protoporphyrinogen-IX:oxygen oxidoreductase, EC 1.3.3.4
   3 O2, oxygen + Protoporphyrinogen_IX -> 3 Hydrogen peroxide + Protoporphyrin  (chloroplast)

16. protoheme ferro-lyase (protoporphyrin-forming), EC 4.98.1.1
   Protoporphyrin + Fe2+ <-> 2 H+, proton + Heme  (chloroplast)
   Genes: FC1 or FC2

17. magnesium-protoporphyrin IX monomethyl ester (oxidative) cyclase, EC 1.14.13.81
   NADPH + O2, oxygen + H+, proton + Magnesium protoporphyrin monomethyl ester -> H2O, water + NADP+ + 13(1)-Hydroxy-magnesium-protoporphyrin IX 13-monomethyl ester  (chloroplast)
   Genes: lcl_NC_037259.1_prot_XP_024379535.1_1931 or lcl_NC_037263.1_prot_XP_024388733.1_564

18. magnesium-protoporphyrin IX monomethyl ester (oxidative) cyclase, EC 1.14.13.81
   NADPH + O2, oxygen + H+, proton + 13(1)-Hydroxy-magnesium-protoporphyrin IX 13-monomethyl ester -> 2 H2O, water + NADP+ + 13(1)-Oxo-magnesium-protoporphyrin IX 13-monomethyl ester  (chloroplast)
   Genes: lcl_NC_037259.1_prot_XP_024379535.1_1931 or lcl_NC_037263.1_prot_XP_024388733.1_564

19. magnesium-protoporphyrin IX monomethyl ester (oxidative) cyclase, EC 1.14.13.81
   NADPH + O2, oxygen + 13(1)-Oxo-magnesium-protoporphyrin IX 13-monomethyl ester -> 2 H2O, water + NADP+ + Divinylprotochlorophyllide  (chloroplast)
   Genes: lcl_NC_037259.1_prot_XP_024379535.1_1931 or lcl_NC_037263.1_prot_XP_024388733.1_564

20. S-adenosyl-L-methionine:magnesium-protoporphyrin-IX O-methyltransferase, EC 2.1.1.11
   S-Adenosylmethionine + Magnesium_protoporphyrin <-> Adenosylhomocysteine + Magnesium protoporphyrin monomethyl ester  (chloroplast)

21. glutamate-tRNA synthetase, EC 6.1.1.17
   Adenosine 5-triphosphate + Glutamate + tRNA(Glu) -> Diphosphate, Pyrophosphate + Adenosine 5-monophosphate + L-Glutamyl-tRNA(Glu)  (chloroplast)

22. chlorophyllide b reductase d0, EC 1.1.1.294
   NAD+ + 7(1)-Hydroxychlorophyll_a <-> NADH + [PR010401] Chlorophyll_b  (chloroplast)

Subsystem: porphyrin and chlorophyll metabolism